Path2Models BMID000000142756: Butanoate metabolism
Organism: Streptococcus suis D9
8 reactions and 13 genes.
The model assigns no subsystems; reactions are grouped by the KEGG pathway of their KEGG reaction, so a group may be only a fragment of its pathway. Arrows are two-way because the pipeline did not curate directions.

1. acetyl-CoA:acetoacetyl-CoA C-acetyltransferase (thioester-hydrolysing, carboxymethyl-forming), EC 2.3.3.10, 4.1.3.5
   H(+) + CoA + (3S)-3-hydroxy-3-methylglutaryl-CoA(5-) <-> acetoacetyl-CoA(4-) + H2O + acetyl-CoA(4-)  (intracellular)
   Genes: SSUD9_1650

2. Acetyl-CoA:acetyl-CoA C-acetyltransferase, EC 2.3.1.16, 2.3.1.9
   CoA + acetoacetyl-CoA(4-) <-> 2 acetyl-CoA(4-)  (intracellular)
   Genes: SSUD9_1649

3. Acetyl-CoA:formate C-acetyltransferase, EC 1.97.1.4, 2.3.1.54
   CoA + pyruvate <-> acetyl-CoA(4-) + formate  (intracellular)
   Genes: SSUD9_0205 or SSUD9_0881 or SSUD9_1863 or SSUD9_1864 or SSUD9_1865 or SSUD9_1866

4. pyruvate:ferredoxin 2-oxidoreductase (CoA-acetylating), EC 1.2.7.-, 1.2.7.1
   H(+) + CO(2) + reduced ferredoxin + acetyl-CoA(4-) <-> CoA + oxidized ferredoxin + pyruvate  (intracellular)
   Genes: SSUD9_0205 or SSUD9_0881 or SSUD9_1863 or SSUD9_1864 or SSUD9_1865 or SSUD9_1866

5. pyruvate:pyruvate acetaldehydetransferase (decarboxylating), EC 2.2.1.6, 4.1.3.18
   H(+) + 2 pyruvate <-> CO(2) + 2-acetyllactate  (intracellular)
   Genes: SSUD9_1913 or SSUD9_1914

6. 2-Acetolactate carboxy-lyase, EC 4.1.1.5
   H(+) + 2-acetyllactate <-> CO(2) + (R)-acetoin  (intracellular)
   Genes: SSUD9_1502

7. butanal:NAD+ oxidoreductase (CoA-acylating), EC 1.2.1.10, 1.2.1.57
   H(+) + NADH(2-) + butanoyl-CoA <-> butanal + CoA + NAD(+)  (intracellular)
   Genes: SSUD9_0306

8. Succinate:ubiquinone oxidoreductase, EC 1.3.5.1
   succinate(2-) + Ubiquinone <-> Ubiquinol + fumarate(2-)  (intracellular)
   Genes: SSUD9_2152